One subsystem of Path2Models BMID000000140801, a genome-scale metabolic model of Nitratiruptor sp. (strain SB155-2): 1 reaction and 5 genes.
The model assigns no subsystems; reactions are grouped by the KEGG pathway of their KEGG reaction, so a group may be only a fragment of its pathway. Arrows are two-way because the pipeline did not curate directions.

reaction | equation | compartment | EC | gene rule | PMID
R08034 | 2,4-Diamino-6-nitrotoluene ⇌ 2,4-Diamino-6-hydroxylaminotoluene | intracellular | 1.12.7.2, 1.12.99.6, 1.2.7.1, 1.2.7.4, 1.2.99.2, 2.1.1.245 | NIS_1602 or NIS_1603 or NIS_1604 or NIS_1605 or NIS_0961 | -

Subsystem: Nitrotoluene degradation